Valine Biosynthesis (PW684777)

Organism: Serratia liquefaciens ATCC 27592
Category: Metabolic
Propagated by homology from PW000812

Description
The pathway of valine biosynthesis starts with pyruvic acid interacting with a hydrogen ion through a acetolactate synthase / acetohydroxybutanoate synthase or a acetohydroxybutanoate synthase / acetolactate synthase resulting in the release of carbon dioxide and (S)-2-acetolactate. The latter compound then interacts with a hydrogen ion through an NADPH driven acetohydroxy acid isomeroreductase resulting in the release of a NADP and an (R) 2,3-dihydroxy-3-methylvalerate. The latter compound is then dehydrated by a dihydroxy acid dehydratase resulting in the release of water and isovaleric acid. Isovaleric acid interacts with an L-glutamic acid through a Valine Transaminase resulting in a oxoglutaric acid and an L-valine. L-valine is then transported into the periplasmic space through a L-valine efflux transporter.